Nicotinate and nicotinamide metabolism in Corynebacterium pseudotuberculosis 267
Subsystem of Path2Models BMID000000142514, a genome-scale metabolic model of Corynebacterium pseudotuberculosis 267. It holds 12 reactions and 7 genes.
The model assigns no subsystems; reactions are grouped by the KEGG pathway of their KEGG reaction, so a group may be only a fragment of its pathway. Arrows are two-way because the pipeline did not curate directions.

1. Nicotinamide amidohydrolase, EC 3.5.1.19
   H2O + nicotinamide <=> NH4(+) + nicotinate  (intracellular)
   Genes: Cp267_1705

2. Nicotinate D-ribonucleoside:orthophosphate ribosyltransferase, EC 2.4.2.1
   H(+) + nicotinate + alpha-D-ribose 1-phosphate(2-) <=> beta-D-ribosylnicotinate + phosphate  (intracellular)
   Genes: Cp267_0169

3. Nicotinate D-ribonucleotide:diphosphate phosphoribosyltransferase, EC 2.4.2.11
   H(+) + nicotinate + 5-phosphoribosyl diphosphate <=> diphosphate(3-) + nicotinate beta-D-ribonucleotide  (intracellular)
   Genes: Cp267_1728

4. Deamino-NAD+ nucleotidohydrolase, EC 3.6.1.22, 3.6.1.9
   H2O + deamido-NAD(2-) <=> 2 H(+) + AMP + nicotinate beta-D-ribonucleotide  (intracellular)
   Genes: Cp267_0566

5. ATP:nicotinamide-nucleotide adenylyltransferase, EC 2.7.7.1, 2.7.7.18
   H(+) + nicotinate beta-D-ribonucleotide + ATP <=> diphosphate(3-) + deamido-NAD(2-)  (intracellular)
   Genes: Cp267_1641

6. deamido-NAD+:ammonia ligase (AMP-forming), EC 6.3.1.5, 6.3.5.1
   H(+) + diphosphate(3-) + AMP + NAD(+) <=> NH4(+) + ATP + deamido-NAD(2-)  (intracellular)
   Genes: Cp267_1745

7. Deamido-NAD+:L-glutamine amido-ligase (AMP-forming), EC 6.3.1.5, 6.3.5.1
   H2O + ATP + deamido-NAD(2-) + L-glutamine zwitterion <=> H(+) + diphosphate(3-) + AMP + NAD(+) + L-glutamate  (intracellular)
   Genes: Cp267_1745

8. NAD+ phosphohydrolase, EC 3.6.1.22, 3.6.1.9, 6.5.1.2
   H2O + NAD(+) <=> 2 H(+) + AMP + beta-nicotinamide D-ribonucleotide  (intracellular)
   Genes: Cp267_0566

9. ATP:nicotinamide-nucleotide adenylyltransferase, EC 2.7.7.1, 2.7.7.18
   H(+) + ATP + beta-nicotinamide D-ribonucleotide <=> diphosphate(3-) + NAD(+)  (intracellular)
   Genes: Cp267_1641

10. ATP:NAD+ 2'-phosphotransferase, EC 2.7.1.23
   H(+) + NADP(+) + ADP <=> ATP + NAD(+)  (intracellular)
   Genes: Cp267_1005

11. NADPH:NAD+ oxidoreductase, EC 1.6.1.1, 1.6.1.2
   NADPH + NAD(+) <=> NADH(2-) + NADP(+)  (intracellular)
   Genes: Cp267_1005

12. N-Ribosylnicotinamide:orthophosphate ribosyltransferase, EC 2.4.2.1
   H(+) + nicotinamide + alpha-D-ribose 1-phosphate(2-) <=> beta-nicotinamide D-riboside + phosphate  (intracellular)
   Genes: Cp267_0169

Genes: Cp267_0566, Cp267_0169, Cp267_1641, Cp267_1745, Cp267_1728, Cp267_1705, Cp267_1005